Drug metabolism - cytochrome P450 in Ligilactobacillus agilis
Subsystem of Lactobacillus agilis strain UMNLA7 (Tjmoutinho/Lactobacillus), a genome-scale metabolic model of Ligilactobacillus agilis. It holds 3 reactions and 3 genes.
The model file names no subsystems; reactions are grouped by the subsystem or pathway that their identifiers have in BiGG, VMH, KEGG or MetaCyc, so a group may be only a fragment of its pathway.

- NAD + 4-Hydroxy-5-phenyltetrahydro-1,3-oxazin-2-one <-> NADH + H+ + 5-Phenyl-1,3-oxazinane-2,4-dione in the cytosol. 4-hydroxy-5-phenyltetrahydro-1,3-oxazin-2-one:NAD+ oxidoreductase (EC 1.1.1.1), encoded by 1601_._6_._peg_._2106 or 1601_._6_._peg_._745 or 1601_._6_._peg_._976.
- NADH + H+ + Aldophosphamide <-> NAD + Alcophosphamide in the cytosol. alcophosphamide:NAD+ oxidoreductase (EC 1.1.1.1), encoded by 1601_._6_._peg_._2106 or 1601_._6_._peg_._745 or 1601_._6_._peg_._976.
- NAD + 2-Phenyl-1,3-propanediol monocarbamate <-> NADH + H+ + 3-Carbamoyl-2-phenylpropionaldehyde in the cytosol. 2-phenyl-1,3-propanediol monocarbamate:NAD+ oxidoreductase (EC 1.1.1.1), encoded by 1601_._6_._peg_._2106 or 1601_._6_._peg_._745 or 1601_._6_._peg_._976.